AGORA2 Acinetobacter calcoaceticus DSM 30006 CIP 81 8: Nucleotide interconversion
Organism: Acinetobacter calcoaceticus DSM 30006 CIP 81 8
48 reactions and 29 genes.

1. Adenylate Kinase, EC 2.7.4.3
   AMP + ATP ⇌ 2 ADP  (cytosol)
   Genes: F936_RS14225

2. adenylate kinase (Inorganic triphosphate), EC 2.7.4.3
   AMP + triphosphate(5-) ⇌ ADP + Diphosphate  (cytosol)
   Genes: F936_RS14225

3. Adenylate Cyclase, EC 4.6.1.1
   ATP → 3,5-cyclic AMP(1-) + Diphosphate  (cytosol)
   Genes: (F936_RS11005 or F936_RS05990) or (F936_RS05990 or F936_RS11005)

4. ADPribose Diphosphatase, EC 3.6.1.13
   ADPribose + H2O → AMP + 2 H+ + alpha-D-Ribose 5-phosphate  (cytosol)
   Genes: F936_RS12845 or F936_RS04415

5. Adenylosuccinate Synthase, EC 6.3.4.4
   L-aspartate + GTP + IMP → N6-(1,2-Dicarboxyethyl)-AMP + GDP + 2 H+ + phosphate  (cytosol)
   Genes: F936_RS13590

6. Ap4A hydrolase, EC 3.6.1.41
   P(1),P(4)-bis(5-adenosyl) tetraphosphate(4-) + H2O → 2 ADP + 2 H+  (cytosol)
   Genes: F936_RS02430

7. 3, 5-Bisphosphate Nucleotidase, EC 3.1.3.7, 3.1.3.97
   H2O + adenosine 3,5-bismonophosphate(4-) → AMP + phosphate  (cytosol)
   Genes: F936_RS11055

8. Cytidylate Kinase (CMP), EC 2.7.4.14, 2.7.4.25
   ATP + CMP ⇌ ADP + CDP  (cytosol)
   Genes: F936_RS11170

9. Nucleoside-Diphosphate Kinase (ATP:CDP), EC 2.7.4.6
   ATP + CDP ⇌ ADP + CTP  (cytosol)
   Genes: F936_RS03165

10. dCTP deaminase, EC 3.5.4.13
   CTP + H2O + H+ → Ammonium + UTP  (cytosol)
   Genes: F936_RS15460

11. CTP Synthase (NH3), EC 6.3.4.2
   ATP + Ammonium + UTP → ADP + CTP + 2 H+ + phosphate  (cytosol)
   Genes: F936_RS08825

12. Nucleoside-Diphosphate Kinase (ATP:UDP), EC 2.7.4.6
   ATP + UDP ⇌ ADP + UTP  (cytosol)
   Genes: F936_RS03165

13. Ribonucleoside-Diphosphate Reductase (CDP), EC 1.17.4.1
   CDP + Reduced thioredoxin → dCDP + H2O + Oxidized thioredoxin  (cytosol)
   Genes: F936_RS15665 or F936_RS15660

14. Cytidylate Kinase (dCMP), EC 2.7.4.13, 2.7.4.14, 2.7.4.25
   ATP + dCMP ⇌ ADP + dCDP  (cytosol)
   Genes: F936_RS11170

15. Nucleoside-Diphosphate Kinase (ATP:dCDP), EC 2.7.4.6
   ATP + dCDP ⇌ ADP + dCTP  (cytosol)
   Genes: F936_RS03165

16. dCTP deaminase, EC 3.5.4.13
   dCTP + H2O + H+ → dUTP + Ammonium  (cytosol)
   Genes: F936_RS15460

17. Nucleoside-Diphosphate Kinase (ATP:dUDP), EC 2.7.4.6
   ATP + dUDP ⇌ ADP + dUTP  (cytosol)
   Genes: F936_RS03165

18. Deoxyguanylate Kinase (dGMP:ATP), EC 2.7.4.12, 2.7.4.13, 2.7.4.8
   ATP + dGMP ⇌ ADP + dGDP  (cytosol)
   Genes: F936_RS00800

19. Nucleoside-Diphosphate Kinase (ATP:dGDP), EC 2.7.4.6
   ATP + dGDP ⇌ ADP + dGTP  (cytosol)
   Genes: F936_RS03165

20. Deoxyuridine Phosphorylase, EC 2.4.2.1, 2.4.2.2, 2.4.2.3, 2.4.2.4
   Deoxyuridine + phosphate ⇌ 2-Deoxy-D-ribose 1-phosphate + uracil  (cytosol)
   Genes: F936_RS02135

21. hypoxanthine dehydrogenase, EC 1.17.1.4
   H2O + Hypoxanthine + NAD+ → H+ + NADH + Xanthine  (cytosol)
   Genes: F936_RS06335 or F936_RS06330 or F936_RS06330

22. Purine-Nucleoside Phosphorylase (Xanthosine), EC 2.4.2.-, 2.4.2.1
   phosphate + xanthosine ⇌ alpha-D-Ribose 1-phosphate + Xanthine  (cytosol)
   Genes: F936_RS02135

23. Purine-Nucleoside Phosphorylase (Adenosine), EC 2.4.2.1
   Adenosine + phosphate ⇌ Adenine + alpha-D-Ribose 1-phosphate  (cytosol)
   Genes: F936_RS02135

24. IMP Dehydrogenase, EC 1.1.1.205
   H2O + IMP + NAD+ → H+ + NADH + Xanthosine 5-phosphate  (cytosol)
   Genes: F936_RS08625 or F936_RS01630

25. GMP Synthase, EC 6.3.5.2
   ATP + L-glutamine + H2O + Xanthosine 5-phosphate → AMP + L-glutamate + GMP + 2 H+ + Diphosphate  (cytosol)
   Genes: F936_RS00335

26. Guanylate Kinase (GMP:ATP), EC 2.7.4.8
   ATP + GMP ⇌ ADP + GDP  (cytosol)
   Genes: F936_RS00800

27. guanylate kinase (GMPdATP), EC 2.7.4.8
   dATP + GMP ⇌ dADP + GDP  (cytosol)
   Genes: F936_RS00800

28. Nucleoside-Diphosphate Kinase (ATP:dADP), EC 2.7.4.6
   ATP + dADP ⇌ ADP + dATP  (cytosol)
   Genes: F936_RS03165

29. ATP:AMP Phosphotransferase Ec:2.7.4.11
   ATP + dAMP(2-) ⇌ ADP + dADP  (cytosol)
   Genes: F936_RS14225

30. 5-Nucleotidase (GMP), EC 3.1.3.5
   GMP + H2O → Guanosine + phosphate  (cytosol)
   Genes: F936_RS09965

31. 5-Nucleotidase (XMP), EC 3.1.3.5
   H2O + Xanthosine 5-phosphate → phosphate + xanthosine  (cytosol)
   Genes: F936_RS09965

32. Nucleoside-Diphosphate Kinase (ATP:GDP), EC 2.7.4.6
   ATP + GDP ⇌ ADP + GTP  (cytosol)
   Genes: F936_RS03165

33. 5-Nucleotidase (dAMP), EC 3.1.3.5, 3.1.3.89
   dAMP(2-) + H2O → 2-deoxyadenosine + phosphate  (cytosol)
   Genes: F936_RS09965

34. Deoxyadenosine Deaminase, EC 3.5.4.4
   2-deoxyadenosine + H2O + H+ → Deoxyinosine + Ammonium  (cytosol)
   Genes: F936_RS13640 or F936_RS15960

35. 5-Nucleotidase (AMP), EC 3.1.3.5
   AMP + H2O → Adenosine + phosphate  (cytosol)
   Genes: F936_RS09965

36. 5-Nucleotidase (dGMP), EC 3.1.3.5, 3.1.3.89
   dGMP + H2O → Deoxyguanosine + phosphate  (cytosol)
   Genes: F936_RS09965

37. guanosine-3,5-bis(diphosphate) 3-diphosphatase, EC 3.1.7.2
   H2O + Guanosine 3,5-bis(diphosphate) → GDP + Diphosphate  (cytosol)
   Genes: F936_RS00810

38. Ribonucleoside-Diphosphate Reductase (ADP), EC 1.17.4.1
   ADP + Reduced thioredoxin → dADP + H2O + Oxidized thioredoxin  (cytosol)
   Genes: F936_RS15665 or F936_RS15660

39. Ribonucleoside-Diphosphate Reductase (GDP), EC 1.17.4.1
   GDP + Reduced thioredoxin → dGDP + H2O + Oxidized thioredoxin  (cytosol)
   Genes: F936_RS15665 or F936_RS15660

40. Ribonucleoside-Diphosphate Reductase (UDP), EC 1.17.4.1
   Reduced thioredoxin + UDP → dUDP + H2O + Oxidized thioredoxin  (cytosol)
   Genes: F936_RS15665 or F936_RS15660

41. Sulfate Adenylyltransferase, EC 2.7.7.4
   ATP + H+ + sulfate → 5-adenylyl sulfate(2-) + Diphosphate  (cytosol)
   Genes: F936_RS14335 or F936_RS14330

42. Adenylyl-Sulfate Kinase, EC 2.7.1.25
   5-adenylyl sulfate(2-) + ATP → ADP + H+ + Phosphoadenosine phosphosulfate  (cytosol)
   Genes: F936_RS14330

43. Thymidylate Synthase, EC 2.1.1.45
   dUMP + 5,10-Methylenetetrahydrofolate → 7,8-Dihydrofolate + dTMP  (cytosol)
   Genes: F936_RS03360

44. DTMP Kinase, EC 2.7.4.12, 2.7.4.13, 2.7.4.9
   ATP + dTMP → ADP + dTDP  (cytosol)
   Genes: F936_RS05700

45. Nucleoside-Diphosphate Kinase (ATP:dTDP), EC 2.7.4.6
   ATP + dTDP ⇌ ADP + dTTP  (cytosol)
   Genes: F936_RS03165

46. UMP Kinase, EC 2.7.4.14, 2.7.4.22, 2.7.4.4
   ATP + UMP ⇌ ADP + UDP  (cytosol)

47. ITPcytidine 5-phosphotransferase, EC 2.7.4.14
   Cytidine + ITP(3-) → CMP + H+ + IDP(3-)  (cytosol)
   Genes: F936_RS11170

48. Nucleoside-Diphosphate Kinase (ATP:IDP), EC 2.7.4.6
   ATP + IDP(3-) ⇌ ADP + ITP(3-)  (cytosol)
   Genes: F936_RS03165

Genes: F936_RS14225, F936_RS11005, F936_RS05990, F936_RS12845, F936_RS04415, F936_RS14330, F936_RS13590, F936_RS02430, F936_RS11055, F936_RS08825, F936_RS11170, F936_RS13640, F936_RS15960, F936_RS15460, F936_RS00800, F936_RS05700, F936_RS02135, F936_RS00335, F936_RS06335, F936_RS06330, F936_RS08625, F936_RS01630, F936_RS03165, F936_RS09965, F936_RS00810, F936_RS15665, F936_RS15660, F936_RS14335, F936_RS03360